Cardiolipin Biosynthesis CL(20:4(5Z,8Z,11Z,14Z)/18:0/20:2(11Z,14Z)/18:4(6Z,9Z,12Z,15Z)) (SMP0694788)

Organism: Rattus norvegicus
Category: Metabolite Pathway / Metabolic

Description
Cardiolipin (CL) is an important component of the inner mitochondrial membrane where it constitutes about 20% of the total lipid composition. It is essential for the optimal function of numerous enzymes that are involved in mitochondrial energy metabolism (Wikipedia). Cardiolipin biosynthesis occurs mainly in the mitochondria, but there also exists an alternative synthesis route for CDP-diacylglycerol that takes place in the endoplasmic reticulum. This second route may supplement this pathway. All membrane-localized enzymes are coloured dark green in the image. First, dihydroxyacetone phosphate (or glycerone phosphate) from glycolysis is used by the cytosolic enzyme glycerol-3-phosphate dehydrogenase [NAD(+)] to synthesize sn-glycerol 3-phosphate. Second, the mitochondrial outer membrane enzyme glycerol-3-phosphate acyltransferase esterifies an acyl-group to the sn-1 position of sn-glycerol 3-phosphate to form 1-acyl-sn-glycerol 3-phosphate (lysophosphatidic acid or LPA). Third, the enzyme 1-acyl-sn-glycerol-3-phosphate acyltransferase converts LPA into phosphatidic acid (PA or 1,2-diacyl-sn-glycerol 3-phosphate) by esterifying an acyl-group to the sn-2 position of the glycerol backbone. PA is then transferred to the inner mitochondrial membrane to continue cardiolipin synthesis. Fourth, magnesium-dependent phosphatidate cytidylyltransferase catalyzes the conversion of PA into CDP-diacylglycerol. Fifth, CDP-diacylglycerol--glycerol-3-phosphate 3-phosphatidyltransferase synthesizes phosphatidylglycerophosphate (PGP). Sixth, phosphatidylglycerophosphatase and protein-tyrosine phosphatase dephosphorylates PGP to form phosphatidylglycerol (PG). Last, cardiolipin synthase catalyzes the synthesis of cardiolipin by transferring a phosphatidyl group from a second CDP-diacylglycerol to PG. It requires a divalent metal cation cofactor.

References
PMID 15057822, PMID 22673903, PMID 15489334, PMID 15632090